Path2Models BMID000000140216: Reactions with no subsystem (part 1 of 5)
Organism: Staphylococcus aureus (strain bovine RF122 / ET3-1)
634 reactions and 388 genes.

1. Cystathionine L-homocysteine-lyase (deaminating), EC 4.4.1.8
   H2O + cystathionine <-> homocysteine zwitterion + NH4(+) + pyruvate  (intracellular)
   Genes: SAB0308c

2. MNXR2930_i, EC 2.1.1.10
   H(+) + 2 L-methionine zwitterion <-> S-methyl-L-methionine zwitterion + homocysteine zwitterion  (intracellular)
   Genes: MetaCyc_GJVS_309_MONOMER

3. Monocarboxylic acid amide amidohydrolase, EC 3.5.1.4
   H2O + monocarboxylic acid amide <-> H(+) + NH4(+) + fatty acid anion  (intracellular)
   Genes: MetaCyc_GJVS_2082_MONOMER

4. Carboxylic-ester hydrolase, EC 3.1.1.1
   H(+) + fatty acid anion + a primary alcohol <-> carboxylic ester + H2O  (intracellular)
   Genes: MetaCyc_GJVS_2407_MONOMER or MetaCyc_GJVS_755_MONOMER

5. MNXR61872_i, EC 3.5.1.14
   H2O + an N-acylated aliphatic-L-amino acid <-> fatty acid anion + an aliphatic L-amino acid  (intracellular)
   Genes: MetaCyc_GJVS_44_MONOMER or MetaCyc_GJVS_519_MONOMER or MetaCyc_GJVS_2280_MONOMER

6. Acyl phosphate phosphohydrolase, EC 3.6.1.7
   H(+) + fatty acid anion + phosphate <-> acyl monophosphate + H2O  (intracellular)
   Genes: MetaCyc_GJVS_1282_MONOMER

7. 1,2-Diacyl-sn-glycerol acylhydrolase, EC 3.1.1.-, 3.1.1.3
   H2O + 1,2-diacyl-sn-glycerol <-> H(+) + 2-acylglycerol + fatty acid anion  (intracellular)

8. MNXR63184_i
   2-acylglycerol <-> a monoacylglycerol  (intracellular)

9. Alkanal,reduced-FMN:oxygen oxidoreductase (1-hydroxylating, luminescing), EC 1.14.14.3
   2 H(+) + H2O + hnu + flavin mononucleotide + fatty acid anion <-> FMNH2 + aldehyde + dioxygen  (intracellular)
   Genes: MetaCyc_GJVS_275_MONOMER

10. 2-oxo-acid carboxy-lyase (aldehyde-forming), EC 4.1.1.1
   H(+) + a 2-oxocarboxylate <-> CO(2) + aldehyde  (intracellular)
   Genes: MetaCyc_GJVS_130_MONOMER or MetaCyc_GJVS_311_MONOMER

11. 3-methyl-2-oxobutanoate:[dihydrolipoyllysine-residue (2-methylpropanoyl)transferase] lipoyllysine 2-oxidoreductase (decarboxylating, acceptor-2-methylpropanoylating), EC 1.2.4.4
   H(+) + 3-methyl-2-oxobutanoate + Enzyme N6-(lipoyl)lysine <-> CO(2) + [Dihydrolipoyllysine-residue (2-methylpropanoyl)transferase] S-(2-methylpropanoyl)dihydrolipoyllysine  (intracellular)
   Genes: SAB1389c or SAB1390c

12. (S)-3-Methyl-2-oxopentanoate:[dihydrolipoyllysine-residue (2-methylpropanoyl)transferase] lipoyllysine 2-oxidoreductase (decarboxylating, acceptor-2-methylpropanoylating), EC 1.2.4.4
   H(+) + (S)-3-methyl-2-oxovalerate + Enzyme N6-(lipoyl)lysine <-> CO(2) + [Dihydrolipoyllysine-residue (2-methylpropanoyl)transferase] S-(2-methylbutanoyl)dihydrolipoyllysine  (intracellular)
   Genes: SAB1389c or SAB1390c

13. 4-methyl-2-oxopentanoate:[dihydrolipoyllysine-residue (2-methylpropanoyl)transferase] lipoyllysine 2-oxidoreductase (decarboxylating, acceptor-2-methylpropanoylating), EC 1.2.4.4
   H(+) + 4-methyl-2-oxopentanoate + Enzyme N6-(lipoyl)lysine <-> CO(2) + [Dihydrolipoyllysine-residue (2-methylpropanoyl)transferase] S-(3-methylbutanoyl)dihydrolipoyllysine  (intracellular)
   Genes: SAB1389c or SAB1390c

14. pyruvate:NAD+ 2-oxidoreductase (CoA-acetylating), EC 1.2.1.-, 1.2.1.51, 1.2.4.1, 1.8.1.4, 2.3.1.12
   CoA + pyruvate + NAD(+) <-> NADH(2-) + CO(2) + acetyl-CoA(4-)  (intracellular)
   Genes: SAB0164 or SAB0959 or SAB0960 or SAB0961 or SAB0962 or SAB1391c or MetaCyc_GJVS_984_MONOMER

15. Acetyl-CoA:carbon-dioxide ligase (ADP-forming), EC 6.4.1.2
   acetyl-CoA(4-) + Carboxybiotin-carboxyl-carrier protein <-> malonyl-CoA(5-) + Holo-[carboxylase]  (intracellular)
   Genes: SAB1399c or SAB1400c or SAB1477c or SAB1478c or SAB1558c or SAB1559c

16. biotin-carboxyl-carrier-protein:carbon-dioxide ligase (ADP-forming), EC 6.3.4.14
   ATP + bicarbonate + Holo-[carboxylase] <-> Carboxybiotin-carboxyl-carrier protein + ADP + phosphate  (intracellular)
   Genes: SAB1399c or SAB1477c or SAB1400c or SAB1478c or SAB1558c or SAB1559c

17. MNXR63950_i, EC 2.3.1.16, 2.3.1.n11
   CoA + 3-oxo-5,6-dehydrosuberyl-CoA <-> acetyl-CoA(4-) + 2,3-dehydroadipyl-CoA  (intracellular)
   Genes: MetaCyc_GJVS_172_MONOMER

18. MNXR63951_i, EC 4.2.1.17
   H2O + 2,3-dehydroadipyl-CoA <-> 3-hydroxyadipyl-CoA  (intracellular)
   Genes: MetaCyc_GJVS_173_MONOMER

19. MNXR63213_i, EC 2.3.1.174
   CoA + 3-oxoadipyl-CoA(5-) <-> acetyl-CoA(4-) + succinyl-CoA  (intracellular)
   Genes: MetaCyc_GJVS_172_MONOMER

20. MNXR61980_i, EC 2.3.1.46
   CoA + O-succinyl-L-homoserinate(1-) <-> L-homoserine zwitterion + succinyl-CoA  (intracellular)

21. MNXR63852_i, EC 2.3.1.61
   H(+) + a [2-oxoglutarate dehydrogenase E2 protein] N6-dihydrolipoyl-L-lysine + succinyl-CoA <-> CoA + a [2-oxoglutarate dehydrogenase E2 protein] N6-S-succinyldihydrolipoyl-L-lysine  (intracellular)
   Genes: MetaCyc_GJVS_1290_MONOMER

22. MNXR19607_i, EC 1.2.4.2
   2 H(+) + a [2-oxoglutarate dehydrogenase E2 protein] N6-lipoyl-L-lysine + 2-oxoglutarate <-> a [2-oxoglutarate dehydrogenase E2 protein] N6-S-succinyldihydrolipoyl-L-lysine + CO(2)  (intracellular)
   Genes: MetaCyc_GJVS_932_MONOMER or MetaCyc_GJVS_1291_MONOMER

23. 2-Oxoglutarate dehydrogenase complex, EC 1.2.1.52, 1.2.4.2, 1.8.1.4, 2.3.1.61
   CoA + 2-oxoglutarate + NAD(+) <-> NADH(2-) + CO(2) + succinyl-CoA(5-)  (intracellular)
   Genes: SAB0962 or SAB1151 or SAB1152 or SAB1268c or SAB1269c or SAB1391c

24. 2-oxoglutarate:[dihydrolipoyllysine-residue succinyltransferase]-lipoyllysine 2-oxidoreductase (decarboxylating, acceptor-succinylating), EC 1.2.4.2
   2 H(+) + 2-oxoglutarate + Enzyme N6-(lipoyl)lysine <-> CO(2) + [Dihydrolipoyllysine-residue succinyltransferase] S-succinyldihydrolipoyllysine  (intracellular)
   Genes: SAB0962 or SAB1151 or SAB1152 or SAB1268c or SAB1269c or SAB1391c

25. R09094
   H(+) + formate <-> CO(2) + H2  (intracellular)
   Genes: SAB0117 or SAB2186c or MetaCyc_GJVS_2260_MONOMER

26. RXN-13158.c, EC 1.1.1.85
   NAD(+) + (2R,3S)-3-isopropylmalate(2-) <-> NADH(2-) + CO(2) + 4-methyl-2-oxopentanoate  (intracellular)
   Genes: SAB1943 or MetaCyc_GJVS_2002_MONOMER

27. MNXR61998_i, EC 1.2.4.4
   H(+) + 4-methyl-2-oxopentanoate + an [apo BCAA dehydrogenase E2 protein] N6-lipoyl-L-lysine <-> a [apo BCAA dehydrogenase E2 protein] N6-S-[3-methylbutanoyl]dihydrolipoyl-L-lysine + CO(2)  (intracellular)
   Genes: MetaCyc_GJVS_1410_MONOMER or MetaCyc_GJVS_1411_MONOMER or MetaCyc_GJVS_1412_MONOMER

28. MNXR61993_i, EC 2.3.1.168
   a [apo BCAA dehydrogenase E2 protein] N6-S-[3-methylbutanoyl]dihydrolipoyl-L-lysine + CoA <-> an [apo BCAA dehydrogenase E2 protein] N6-dihydrolipoyl-L-lysine + isovaleryl-CoA  (intracellular)
   Genes: MetaCyc_GJVS_1410_MONOMER

29. MNXR22918_i, EC 1.8.1.4
   H(+) + NADH(2-) + an [apo BCAA dehydrogenase E2 protein] N6-lipoyl-L-lysine <-> an [apo BCAA dehydrogenase E2 protein] N6-dihydrolipoyl-L-lysine + NAD(+)  (intracellular)
   Genes: MetaCyc_GJVS_1410_MONOMER or MetaCyc_GJVS_984_MONOMER or MetaCyc_GJVS_1413_MONOMER

30. MNXR19382_i, EC 2.3.1.168
   isobutyryl-CoA + an [apo BCAA dehydrogenase E2 protein] N6-dihydrolipoyl-L-lysine <-> an [apo BCAA dehydrogenase E2 protein] N6-S-[2-methylpropanoyl]dihydrolipoyl-L-lysine + CoA  (intracellular)
   Genes: MetaCyc_GJVS_1410_MONOMER

31. MNXR61463_i, EC 1.2.4.4
   H(+) + 3-methyl-2-oxobutanoate + an [apo BCAA dehydrogenase E2 protein] N6-lipoyl-L-lysine <-> an [apo BCAA dehydrogenase E2 protein] N6-S-[2-methylpropanoyl]dihydrolipoyl-L-lysine + CO(2)  (intracellular)
   Genes: MetaCyc_GJVS_1410_MONOMER or MetaCyc_GJVS_1411_MONOMER or MetaCyc_GJVS_1412_MONOMER

32. MNXR20554_i, EC 1.2.4.4
   (S)-3-methyl-2-oxovalerate + an [apo BCAA dehydrogenase E2 protein] N6-lipoyl-L-lysine <-> [lipoamide acyltransferase] N6-S-[2-methylbutanoyl]dihydrolipoyl-L-lysine + CO(2)  (intracellular)
   Genes: MetaCyc_GJVS_1410_MONOMER or MetaCyc_GJVS_1411_MONOMER or MetaCyc_GJVS_1412_MONOMER

33. MNXR37192_i, EC 2.3.1.168
   2-methylbutanoyl-CoA + an [apo BCAA dehydrogenase E2 protein] N6-dihydrolipoyl-L-lysine <-> [lipoamide acyltransferase] N6-S-[2-methylbutanoyl]dihydrolipoyl-L-lysine + CoA  (intracellular)
   Genes: MetaCyc_GJVS_1410_MONOMER

34. MNXR63289_i
   H(+) + 2-acetyllactate + an oxidized electron acceptor <-> CO(2) + butane-2,3-dione + AH2  (intracellular)

35. succinate:acceptor oxidoreductase, EC 1.3.99.1
   AH2 + fumarate(2-) <-> succinate(2-) + an oxidized electron acceptor  (intracellular)
   Genes: SAB1011 or SAB1012 or SAB1013 or MetaCyc_GJVS_1033_MONOMER or MetaCyc_GJVS_1035_MONOMER

36. NADH:acceptor oxidoreductase, EC 1.6.99.3, 1.6.99.5
   H(+) + NADH(2-) + an oxidized electron acceptor <-> AH2 + NAD(+)  (intracellular)
   Genes: MetaCyc_GJVS_824_MONOMER or MetaCyc_GJVS_827_MONOMER

37. MNXR62680_i, EC 1.3.99.-
   AH2 + (2E)-3-[(3aS,4S,5R,7aS)-5-hydroxy-7a-methyl-1-oxo-octahydro-1H-inden-4-yl]prop-2-enoyl-CoA <-> 5-hydroxy-3-[(3aS,4S,5R,7aS)-7a-methyl-1,5-dioxo-octahydro-1H-inden-4-yl]propanoyl-CoA + an oxidized electron acceptor  (intracellular)

38. MNXR22342_i, EC 1.1.1.145
   H(+) + NADPH + 3-[(3aS,4S,7aS)-7a-methyl-1,5-dioxo-octahydro-1H-inden-4-yl]propanoyl-CoA <-> 5-hydroxy-3-[(3aS,4S,5R,7aS)-7a-methyl-1,5-dioxo-octahydro-1H-inden-4-yl]propanoyl-CoA + NADP(+)  (intracellular)

39. squalene synthase, EC 2.5.1.21
   H(+) + 2 Farnesyl diphosphate + NADPH <-> 2 diphosphate(3-) + squalene + NADP(+)  (intracellular)
   Genes: MetaCyc_GJVS_2507_MONOMER

40. RXN-14014
   (4S)-4-hydroxy-2,3,4,5-tetrahydro-(2S)-dipicolinate + NADPH + H(+) <-> (S)-2,3,4,5-tetrahydrodipicolinate(2-) + NADP(+) + H2O  (intracellular)
   Genes: MetaCyc_GJVS_1273_MONOMER

41. Hg:NADP+ oxidoreductase, EC 1.16.1.1
   H(+) + mercury(0) + NADP(+) <-> Hg(2+) + NADPH  (intracellular)
   Genes: MetaCyc_GJVS_563_MONOMER

42. MNXR20754_i, EC 4.99.1.2
   H(+) + phenylmercury acetate <-> Hg(2+) + benzene + acetate  (intracellular)

43. O3-acetyl-L-serine:thiosulfate 2-amino-2-carboxyethyltransferase (reducing, L-cysteine-forming), EC 2.5.1.47, 2.5.1.49, 4.2.99.8
   H(+) + thioredoxin + trioxidosulfanidosulfate(1-) + O-acetyl-L-serine zwitterion <-> thioredoxin disulfide + acetate + L-cysteine zwitterion + HSO(3)(-)  (intracellular)
   Genes: SAB0055 or SAB0409 or SAB0462

44. citrate oxaloacetate-lyase (forming acetate from the pro-S carboxymethyl group of citrate), EC 4.1.3.6
   citrate <-> acetate + oxaloacetate  (intracellular)
   Genes: SAB1554c

45. O3-Acetyl-L-serine acetate-lyase (adding hydrogen sulfide), EC 2.5.1.47
   2 H(+) + acetate + L-selenocysteine zwitterion <-> H(+) + O-acetyl-L-serine zwitterion + hydrogen selenide  (intracellular)
   Genes: MetaCyc_GJVS_57_MONOMER or MetaCyc_GJVS_411_MONOMER or MetaCyc_GJVS_468_MONOMER

46. MNXR62078_i, EC 2.8.3.1
   acetate + propanoyl-CoA <-> acetyl-CoA(4-) + propionate  (intracellular)
   Genes: MetaCyc_GJVS_176_MONOMER

47. acetyl-CoA:phosphinothricin N-acetyltransferase, EC 2.3.1.183
   H(+) + CoA + N-acetylphosphinatothricinate(2-) <-> acetyl-CoA(4-) + phosphinothricin(1-)  (intracellular)
   Genes: MetaCyc_GJVS_2476_MONOMER

48. MNXR62625_i, EC 2.3.1.9
   CoA + β-ketovaleryl-CoA <-> acetyl-CoA(4-) + propanoyl-CoA  (intracellular)
   Genes: MetaCyc_GJVS_306_MONOMER or MetaCyc_GJVS_545_MONOMER

49. MNXR62028_i, EC 2.3.1.9
   CoA + 2-methylacetoacetyl-CoA(4-) <-> acetyl-CoA(4-) + propanoyl-CoA  (intracellular)
   Genes: MetaCyc_GJVS_306_MONOMER or MetaCyc_GJVS_545_MONOMER

50. MNXR62331_i, EC 1.2.1.27
   H(+) + NADH(2-) + bicarbonate + propanoyl-CoA <-> CoA + H2O + NAD(+) + (S)-methylmalonate semialdehyde  (intracellular)
   Genes: MetaCyc_GJVS_2071_MONOMER

51. RXN-14056
   (R)-methylmalonate-semialdehyde <-> (S)-methylmalonate semialdehyde  (intracellular)

52. 2-Propyn-1-al:NAD+ oxidoreductase, EC 1.2.1.3
   H2O + prop-2-ynal + NAD(+) <-> 2 H(+) + NADH(2-) + propynoate  (intracellular)
   Genes: SAB0108 or SAB1857 or SAB2006c

53. MNXR61444_i, EC 1.1.1.211, 1.1.1.35
   H(+) + NADH(2-) + 3-oxo-fatty acyl-CoA(4-) <-> a (3S)-3-hydroxyacyl-CoA + NAD(+)  (intracellular)
   Genes: MetaCyc_GJVS_173_MONOMER

54. MNXR20609_i, EC 5.1.2.3
   a (3R)-3-hydroxyacyl-CoA <-> a (3S)-3-hydroxyacyl-CoA  (intracellular)
   Genes: MetaCyc_GJVS_173_MONOMER

55. MNXR20333_i, EC 4.2.1.17, 4.2.1.74
   H2O + a trans-2-enoyl-CoA <-> a (3S)-3-hydroxyacyl-CoA  (intracellular)
   Genes: MetaCyc_GJVS_173_MONOMER

56. MNXR24110_i, EC 1.8.1.4
   H(+) + NADH(2-) + a [pyruvate dehydrogenase E2 protein] N6-lipoyl-L-lysine <-> a [pyruvate dehydrogenase E2 protein] N6-dihydrolipoyl-L-lysine + NAD(+)  (intracellular)
   Genes: MetaCyc_GJVS_984_MONOMER or MetaCyc_GJVS_1413_MONOMER

57. MNXR24111_i, EC 2.3.1.12
   CoA + a [pyruvate dehydrogenase E2 protein] N6-S-acetyldihydrolipoyl-L-lysine <-> a [pyruvate dehydrogenase E2 protein] N6-dihydrolipoyl-L-lysine + acetyl-CoA(4-)  (intracellular)
   Genes: MetaCyc_GJVS_983_MONOMER

58. MNXR61851_i, EC 2.3.1.9
   CoA + acetoacetyl-CoA <-> 2 acetyl-CoA(4-)  (intracellular)
   Genes: MetaCyc_GJVS_306_MONOMER or MetaCyc_GJVS_545_MONOMER

59. 2-amino-4-ketopentanoate thiolase, EC 2.3.1.-
   CoA + 2-amino-4-oxopentanoic acid zwitterion <-> D-alanine zwitterion + acetyl-CoA(4-)  (intracellular)

60. MNXR61852_i, EC 6.4.1.2
   H(+) + ADP + phosphate + malonyl-CoA <-> acetyl-CoA(4-) + ATP + bicarbonate  (intracellular)
   Genes: MetaCyc_GJVS_1421_MONOMER or MetaCyc_GJVS_1500_MONOMER or MetaCyc_GJVS_1580_MONOMER or MetaCyc_GJVS_1581_MONOMER

61. R07641, EC 6.3.4.16, 6.3.5.5
   2 H(+) + carbamoyl phosphate(2-) + 2 ADP + phosphate <-> NH4(+) + 2 ATP + bicarbonate  (intracellular)
   Genes: MetaCyc_GJVS_1088_MONOMER or MetaCyc_GJVS_1089_MONOMER

62. MNXR20175_i, EC 6.3.4.14
   H(+) + a carboxylated-biotinylated [BCCP dimer] + ADP + phosphate <-> ATP + bicarbonate + a biotinylated [BCCP dimer]  (intracellular)
   Genes: MetaCyc_GJVS_1499_MONOMER

63. MNXR6776_i, EC 4.1.1.31
   oxaloacetate + phosphate <-> bicarbonate + phosphoenolpyruvate  (intracellular)

64. MNXR61613_i, EC 2.7.3.9
   pyruvate + 3'-phospho-L-histidine <-> a [protein]-L-histidine + phosphoenolpyruvate  (intracellular)
   Genes: MetaCyc_GJVS_972_MONOMER

65. MNXR62005_i, EC 2.7.1.69
   3'-phospho-L-histidine + alpha-lactose <-> lactose 6-phosphate + a [protein]-L-histidine  (intracellular)
   Genes: MetaCyc_GJVS_131_MONOMER or MetaCyc_GJVS_134_MONOMER or MetaCyc_GJVS_183_MONOMER or MetaCyc_GJVS_187_MONOMER or MetaCyc_GJVS_188_MONOMER or MetaCyc_GJVS_426_MONOMER or MetaCyc_GJVS_668_MONOMER or MetaCyc_GJVS_1299_MONOMER or MetaCyc_GJVS_1606_MONOMER or MetaCyc_GJVS_2101_MONOMER or MetaCyc_GJVS_2103_MONOMER or MetaCyc_GJVS_2145_MONOMER or MetaCyc_GJVS_2146_MONOMER or MetaCyc_GJVS_2274_MONOMER or MetaCyc_GJVS_2331_MONOMER or MetaCyc_GJVS_2485_MONOMER or MetaCyc_GJVS_2589_MONOMER

66. MNXR61950_i, EC 2.7.1.69
   H2O + a [protein]-L-histidine + D-fructofuranose 1-phosphate(2-) <-> keto-D-fructose + 3'-phospho-L-histidine  (intracellular)
   Genes: MetaCyc_GJVS_131_MONOMER or MetaCyc_GJVS_134_MONOMER or MetaCyc_GJVS_183_MONOMER or MetaCyc_GJVS_187_MONOMER or MetaCyc_GJVS_188_MONOMER or MetaCyc_GJVS_426_MONOMER or MetaCyc_GJVS_668_MONOMER or MetaCyc_GJVS_1299_MONOMER or MetaCyc_GJVS_1606_MONOMER or MetaCyc_GJVS_2101_MONOMER or MetaCyc_GJVS_2103_MONOMER or MetaCyc_GJVS_2145_MONOMER or MetaCyc_GJVS_2146_MONOMER or MetaCyc_GJVS_2274_MONOMER or MetaCyc_GJVS_2331_MONOMER or MetaCyc_GJVS_2485_MONOMER or MetaCyc_GJVS_2589_MONOMER

67. MNXR21907_i, EC 1.1.1.14
   H(+) + NADH(2-) + keto-D-fructose <-> D-glucitol + NAD(+)  (intracellular)
   Genes: MetaCyc_GJVS_189_MONOMER or MetaCyc_GJVS_191_MONOMER

68. MNXR22917_i, EC 1.8.1.4
   H(+) + NADH(2-) + a [2-oxoglutarate dehydrogenase E2 protein] N6-lipoyl-L-lysine <-> a [2-oxoglutarate dehydrogenase E2 protein] N6-dihydrolipoyl-L-lysine + NAD(+)  (intracellular)
   Genes: MetaCyc_GJVS_984_MONOMER or MetaCyc_GJVS_1413_MONOMER

69. MNXR61473_i, EC 1.8.1.4
   H(+) + NADH(2-) + a [lipoyl-carrier protein] N6-lipoyl-L-lysine <-> a [lipoyl-carrier protein] N6-dihydrolipoyl-L-lysine + NAD(+)  (intracellular)
   Genes: MetaCyc_GJVS_984_MONOMER or MetaCyc_GJVS_1413_MONOMER

70. MNXR23378_i, EC 1.8.1.4
   H(+) + NADH(2-) + a [glycine-cleavage complex H protein] N6-lipoyl-L-lysine <-> a [glycine-cleavage complex H protein] N6-dihydrolipoyl-L-lysine + NAD(+)  (intracellular)

71. MNXR20390_i, EC 2.1.2.10
   a [glycine-cleavage complex H protein] N6-aminomethyldihydrolipoyl-L-lysine + (6S)-5,6,7,8-tetrahydrofolate <-> a [glycine-cleavage complex H protein] N6-dihydrolipoyl-L-lysine + NH4(+) + (6R)-5,10-methylenetetrahydrofolate  (intracellular)
   Genes: MetaCyc_GJVS_1431_MONOMER

72. R09093
   (6R)-5,10-methylenetetrahydrofolate + H2O <-> formaldehyde + (6S)-5,6,7,8-tetrahydrofolate  (intracellular)

73. methanol:hydrogen-peroxide oxidoreductase, EC 1.11.1.21, 1.11.1.6, 1.11.1.7
   2 H2O + formaldehyde <-> methanol + hydrogen peroxide  (intracellular)
   Genes: SAB1192

74. MNXR24752_i, EC 3.1.1.1
   H(+) + methanol + salicylate <-> methyl salicylate + H2O  (intracellular)
   Genes: MetaCyc_GJVS_2407_MONOMER or MetaCyc_GJVS_755_MONOMER

75. MNXR62209_i, EC 3.1.1.1
   H2O + methyl (-)-jasmonate <-> H(+) + methanol + jasmonate  (intracellular)
   Genes: MetaCyc_GJVS_2407_MONOMER or MetaCyc_GJVS_755_MONOMER

76. MNXR21002_i, EC 3.1.1.1
   H(+) + methanol + indole-3-acetate <-> methyl indole-3-acetate + H2O  (intracellular)
   Genes: MetaCyc_GJVS_2407_MONOMER or MetaCyc_GJVS_755_MONOMER

77. MNXR63976_i, EC 3.2.1.86
   H2O + methyl β-D-glucoside 6-phosphate <-> methanol + beta-D-glucose 6-phosphate(2-)  (intracellular)
   Genes: MetaCyc_GJVS_207_MONOMER

78. MNXR61839_i, EC 3.2.1.86
   H2O + 6-phosphonato-beta-D-glucosyl-(1->4)-D-glucose(2-) <-> beta-D-glucose + beta-D-glucose 6-phosphate(2-)  (intracellular)
   Genes: MetaCyc_GJVS_207_MONOMER

79. MNXR13851_i, EC 3.2.1.28
   beta-D-glucose + alpha-D-glucose <-> alpha,alpha-trehalose + H2O  (intracellular)
   Genes: MetaCyc_GJVS_427_MONOMER

80. MNXR61961_i, EC 1.1.5.2
   beta-D-glucose + L-glutamine residue <-> an ubiquinol + D-glucono-1,5-lactone  (intracellular)

81. MNXR61449_i, EC 1.10.2.2
   2 a reduced c-type cytochrome + L-glutamine residue <-> an ubiquinol + 2 ferricytochrome c  (intracellular)

82. MNXR63900_i, EC 1.1.5.3
   L-glutamine residue + sn-glycerol 3-phosphate(2-) <-> an ubiquinol + glycerone phosphate  (intracellular)

83. MNXR63940_i, EC 1.7.99.4
   nitrite + H2O + L-glutamine residue <-> an ubiquinol + nitrate  (intracellular)
   Genes: MetaCyc_GJVS_2347_MONOMER or MetaCyc_GJVS_2348_MONOMER or MetaCyc_GJVS_2349_MONOMER or MetaCyc_GJVS_2350_MONOMER

84. MNXR63984_i
   H(+) + an ubiquinol + (S)-1-pyrroline-5-carboxylate <-> L-proline + L-glutamine residue  (intracellular)
   Genes: MetaCyc_GJVS_1646_MONOMER

85. MNXR63906_i, EC 1.10.3.-
   4 H(+) + 2 H2O + 2 L-glutamine residue <-> 4 H(+) + 2 an ubiquinol + dioxygen  (intracellular)
   Genes: MetaCyc_GJVS_974_MONOMER or MetaCyc_GJVS_975_MONOMER

86. MNXR62587_i, EC 1.10.3.10, 1.10.3.11
   5 H(+) + 2 H2O + 2 L-glutamine residue <-> 5 H(+) + 2 an ubiquinol + dioxygen  (intracellular)
   Genes: MetaCyc_GJVS_974_MONOMER or MetaCyc_GJVS_975_MONOMER

87. MNXR64189_i, EC 1.3.5.1
   succinate(2-) + L-glutamine residue <-> an ubiquinol + fumarate(2-)  (intracellular)
   Genes: MetaCyc_GJVS_1034_MONOMER

88. MNXR62045_i, EC 1.6.5.3
   5 H(+) + NADH(2-) + L-glutamine residue <-> 4 H(+) + an ubiquinol + NAD(+)  (intracellular)
   Genes: MetaCyc_GJVS_404_MONOMER or MetaCyc_GJVS_592_MONOMER or MetaCyc_GJVS_836_MONOMER

89. MNXR63948_i, EC 1.3.5.2, 1.3.99.11
   (S)-dihydroorotate + L-glutamine residue <-> an ubiquinol + orotate  (intracellular)
   Genes: MetaCyc_GJVS_2537_MONOMER

90. MNXR61938_i, EC 6.5.1.2
   DNA + NAD(+) + (deoxynucleotides)(m) <-> AMP + beta-nicotinamide D-ribonucleotide + (deoxynucleotides)(m)  (intracellular)
   Genes: MetaCyc_GJVS_1898_MONOMER

91. MNXR49599_i, EC 1.5.1.36
   H(+) + NADH(2-) + an oxidized flavin <-> reduced flavin + NAD(+)  (intracellular)
   Genes: MetaCyc_GJVS_2470_MONOMER

92. FADH2:NAD+ oxidoreductase, EC 1.5.1.37, 1.5.1.45
   2 H(+) + NADH(2-) + FAD <-> H(+) + FADH2 + NAD(+)  (intracellular)
   Genes: MetaCyc_GJVS_2470_MONOMER

93. MNXR22908_i, EC 1.1.1.1
   H(+) + NADH(2-) + 2-methylbutanal <-> 2-methylbutan-1-ol + NAD(+)  (intracellular)
   Genes: MetaCyc_GJVS_91_MONOMER or MetaCyc_GJVS_576_MONOMER or MetaCyc_GJVS_1318_MONOMER

94. MNXR22890_i, EC 1.1.1.1
   H(+) + NADH(2-) + isobutyraldehyde <-> isobutanol + NAD(+)  (intracellular)
   Genes: MetaCyc_GJVS_91_MONOMER or MetaCyc_GJVS_576_MONOMER or MetaCyc_GJVS_1318_MONOMER

95. Hydrogen:NAD+ oxidoreductase, EC 1.12.1.2, 1.8.1.15
   H(+) + NADH(2-) <-> NAD(+) + H2  (intracellular)
   Genes: MetaCyc_GJVS_1603_MONOMER

96. MNXR22689_i, EC 1.1.1.1
   H(+) + NADH(2-) + 3-indoleglycolaldehyde <-> NAD(+) + indole-3-glycol  (intracellular)
   Genes: MetaCyc_GJVS_91_MONOMER or MetaCyc_GJVS_576_MONOMER or MetaCyc_GJVS_1318_MONOMER

97. MNXR23934_i, EC 1.3.1.9
   H(+) + NADH(2-) + a trans-octadec-2-enoyl-[acp] <-> a stearoyl-[acp] + NAD(+)  (intracellular)

98. MNXR63775_i, EC 3.1.2.14
   H2O + a stearoyl-[acp] <-> H(+) + stearate + holo-[acyl-carrier protein]  (intracellular)

99. MNXR37790_i
   a 3-oxo-petroslinoyl-[acp] + CO(2) + holo-[acyl-carrier protein] <-> a Δ4-hexadecenoyl-[acp] + a malonyl-[acp]  (intracellular)

100. MNXR36778_i, EC 2.3.1.179
   a 3-oxo-cis-vaccenoyl-[acp] + CO(2) + holo-[acyl-carrier protein] <-> a palmitoleoyl-[acp] + a malonyl-[acp]  (intracellular)

101. MNXR37888_i, EC 3.1.2.14
   H2O + a palmitoleoyl-[acp] <-> H(+) + holo-[acyl-carrier protein] + palmitoleate  (intracellular)

102. MNXR37890_i, EC 3.1.2.14
   H(+) + cis-vaccenate + holo-[acyl-carrier protein] <-> a cis-vaccenoyl-[acp] + H2O  (intracellular)

103. MNXR23894_i
   H(+) + a cis-vaccen-2-enoyl-[acp] + NADPH <-> a cis-vaccenoyl-[acp] + NADP(+)  (intracellular)

104. NADPH2:quinone oxidoreductase, EC 1.6.5.5
   a quinone + NADPH <-> NADP(+) + semiquinone  (intracellular)
   Genes: MetaCyc_GJVS_2142_MONOMER

105. CoA:NADP+ oxidoreductase, EC 1.8.1.14
   H(+) + CoA-disulfide + NADPH <-> 2 CoA + NADP(+)  (intracellular)
   Genes: MetaCyc_GJVS_859_MONOMER

106. MNXR62989_i, EC 1.1.1.100
   H(+) + NADPH + 3-oxo-docosapentaenoyl-CoA <-> NADP(+) + 3-hydroxy-docosapentaenoyl-CoA  (intracellular)
   Genes: MetaCyc_GJVS_1117_MONOMER

107. MNXR23861_i, EC 1.1.1.100
   H(+) + NADPH + an acetoacetyl-[acp] <-> NADP(+) + a (R)-3-hydroxybutanoyl-[acp]  (intracellular)
   Genes: MetaCyc_GJVS_1117_MONOMER

108. MNXR20006_i, EC 4.2.1.59
   H2O + a crotonyl-[acp] <-> a (R)-3-hydroxybutanoyl-[acp]  (intracellular)

109. MNXR62733_i, EC 1.1.1.100
   H(+) + NADPH + 3-oxo-eicosatrienoyl-CoA <-> NADP(+) + 3-hydroxy-eicosatrienoyl-CoA  (intracellular)
   Genes: MetaCyc_GJVS_1117_MONOMER

110. MNXR64086_i, EC 1.1.1.100
   H(+) + a cis-delta17-3-oxo-C36:1-[acp] + NADPH <-> a cis-delta17-3-hydroxyC36:1-[acp] + NADP(+)  (intracellular)
   Genes: MetaCyc_GJVS_1117_MONOMER

111. MNXR23864_i, EC 1.1.1.100
   H(+) + NADPH + a 3-oxo-hexanoyl-[acp] <-> an (R)-3-hydroxyhexanoyl-[acp] + NADP(+)  (intracellular)
   Genes: MetaCyc_GJVS_1117_MONOMER

112. MNXR23865_i, EC 4.2.1.59
   H2O + a trans hex-2-enoyl-[acp] <-> an (R)-3-hydroxyhexanoyl-[acp]  (intracellular)

113. MNXR20969_i, EC 1.1.1.100
   H(+) + a 3-oxo-cis-Δ9-hexadecenoyl-[acp] + NADPH <-> a 3R-hydroxy cis Δ9-hexadecenoyl-[acp] + NADP(+)  (intracellular)
   Genes: MetaCyc_GJVS_1117_MONOMER

114. MNXR20970_i, EC 4.2.1.59
   a 3R-hydroxy cis Δ9-hexadecenoyl-[acp] <-> a trans-Δ3-cis-Δ9-hexadecenoyl-[acp] + H2O  (intracellular)

115. MNXR20971_i, EC 1.3.1.10
   H(+) + a trans-Δ3-cis-Δ9-hexadecenoyl-[acp] + NADPH <-> NADP(+) + a palmitoleoyl-[acp]  (intracellular)
   Genes: MetaCyc_GJVS_897_MONOMER

116. MNXR62742_i, EC 1.1.1.100
   H(+) + NADPH + a 3-oxo-docosapentaenoyl [acp] <-> NADP(+) + 3R-hydroxy-docosapentaenoyl [acp]  (intracellular)
   Genes: MetaCyc_GJVS_1117_MONOMER

117. MNXR64056_i, EC 1.1.1.100
   H(+) + a cis,cis-delta7,25-3-oxo-C44:2-[acp] + NADPH <-> a cis,cis-delta7,25-3-hydroxyC44:2-[acp] + NADP(+)  (intracellular)
   Genes: MetaCyc_GJVS_1117_MONOMER

118. MNXR64080_i, EC 1.1.1.100
   H(+) + a cis-delta5-3-oxo-C24:1-[acp] + NADPH <-> a cis-delta5-3-hydroxyC24:1-[acp] + NADP(+)  (intracellular)
   Genes: MetaCyc_GJVS_1117_MONOMER

119. MNXR23932_i, EC 1.1.1.100
   H(+) + a 3-oxo-stearoyl-[acp] + NADPH <-> a (R)-3-hydroxystearoyl-[acp] + NADP(+)  (intracellular)
   Genes: MetaCyc_GJVS_1117_MONOMER

120. MNXR23933_i, EC 4.2.1.59
   a trans-octadec-2-enoyl-[acp] + H2O <-> a (R)-3-hydroxystearoyl-[acp]  (intracellular)

121. MNXR64017_i, EC 1.1.1.100
   H(+) + a cis,cis-delta15,33-3-oxo-C52:2-[acp] + NADPH <-> a cis,cis-delta15,33-3-hydroxy C52:2-[acp] + NADP(+)  (intracellular)
   Genes: MetaCyc_GJVS_1117_MONOMER

122. MNXR64024_i, EC 1.1.1.100
   H(+) + a cis,cis-delta5,23-3-oxo-C42:2-[acp] + NADPH <-> a cis,cis-delta5,23-3-hydroxyC42:2-[acp] + NADP(+)  (intracellular)
   Genes: MetaCyc_GJVS_1117_MONOMER

123. MNXR24442_i, EC 1.1.1.100
   NADPH + a 3-oxo-behenoyl-[acp] <-> NADP(+) + a (R)-3-hydroxybehenoyl-[acp]  (intracellular)
   Genes: MetaCyc_GJVS_1117_MONOMER

124. MNXR19616_i, EC 1.1.1.100
   H(+) + NADPH + a 3-oxoacyl-[acp] <-> NADP(+) + a (3R)-3-hydroxyacyl-[acyl-carrier protein]  (intracellular)
   Genes: MetaCyc_GJVS_1117_MONOMER

125. MNXR19611_i, EC 4.2.1.59
   H2O + a trans-2-enoyl-[acyl-carrier protein] <-> a (3R)-3-hydroxyacyl-[acyl-carrier protein]  (intracellular)

126. MNXR21510_i, EC 1.1.1.100
   H(+) + a 3-oxo-pimelyl-[acp] methyl ester + NADPH <-> a 3R-hydroxypimelyl-[acp] methyl ester + NADP(+)  (intracellular)

127. MNXR64040_i, EC 1.1.1.100
   H(+) + a cis,cis-delta7,19-3-oxo-C38:2-[acp] + NADPH <-> a cis,cis-delta7,19-3-hydroxyC38:2-[acp] + NADP(+)  (intracellular)
   Genes: MetaCyc_GJVS_1117_MONOMER

128. MNXR64074_i, EC 1.1.1.100
   H(+) + a cis,cis-delta21,39-3-oxo-C58:2-[acp] + NADPH <-> a cis,cis-delta21,39-3-hydroxyC58:2-[acp] + NADP(+)  (intracellular)
   Genes: MetaCyc_GJVS_1117_MONOMER

129. MNXR64085_i, EC 1.1.1.100
   H(+) + a cis,cis-delta11,29-3-oxo-C48:2-[acp] + NADPH <-> a cis,cis-delta11,29-3-hydroxy C48:2-[acp] + NADP(+)  (intracellular)
   Genes: MetaCyc_GJVS_1117_MONOMER

130. MNXR64091_i, EC 1.1.1.100
   H(+) + a cis,cis-delta19,31-3-oxo-C50:2-[acp] + NADPH <-> a cis,cis-delta19,31-3-hydroxyC50:2-[acp] + NADP(+)  (intracellular)
   Genes: MetaCyc_GJVS_1117_MONOMER

131. MNXR20965_i, EC 1.1.1.100
   H(+) + a 3-oxo-cis-Δ7-tetradecenoyl-[acp] + NADPH <-> a 3R-hydroxy cis Δ7-tetradecenoyl-[acp] + NADP(+)  (intracellular)
   Genes: MetaCyc_GJVS_1117_MONOMER

132. MNXR20966_i, EC 4.2.1.59
   a 3R-hydroxy cis Δ7-tetradecenoyl-[acp] <-> a trans-Δ3-cis-Δ7-tetradecenoyl-[acp] + H2O  (intracellular)

133. MNXR20967_i, EC 1.3.1.10
   H(+) + a trans-Δ3-cis-Δ7-tetradecenoyl-[acp] + NADPH <-> a cis-Δ7-tetradecenoyl-[acp] + NADP(+)  (intracellular)
   Genes: MetaCyc_GJVS_897_MONOMER

134. MNXR37316_i, EC 2.3.1.41
   a 3-oxo-cis-Δ9-hexadecenoyl-[acp] + CO(2) + holo-[acyl-carrier protein] <-> a cis-Δ7-tetradecenoyl-[acp] + a malonyl-[acp]  (intracellular)
   Genes: MetaCyc_GJVS_868_MONOMER or MetaCyc_GJVS_869_MONOMER or MetaCyc_GJVS_2493_MONOMER

135. MNXR62017_i, EC 2.3.1.39
   H(+) + holo-[acyl-carrier protein] + malonyl-CoA <-> CoA + a malonyl-[acp]  (intracellular)
   Genes: MetaCyc_GJVS_1116_MONOMER

136. MNXR62388_i, EC 2.3.1.180
   a 3-oxo-glutaryl-[acp] methyl ester + CoA + CO(2) <-> a malonyl-[acp] + malonyl-CoA methyl ester  (intracellular)

137. MNXR37931_i
   a cis-Δ3-decenoyl-[acp] + a malonyl-[acp] <-> a 3-oxo-cis-Δ5-dodecenoyl-[acp] + CO(2) + holo-[acyl-carrier protein]  (intracellular)

138. MNXR24130_i, EC 1.1.1.100
   H(+) + a 3-oxo-cis-Δ5-dodecenoyl-[acp] + NADPH <-> a 3R-hydroxy cis Δ5-dodecenoyl-[acp] + NADP(+)  (intracellular)
   Genes: MetaCyc_GJVS_1117_MONOMER

139. MNXR24131_i, EC 4.2.1.59
   a trans-Δ3-cis-Δ5-dodecenoyl-[acp] + H2O <-> a 3R-hydroxy cis Δ5-dodecenoyl-[acp]  (intracellular)

140. MNXR23892_i, EC 1.1.1.100
   H(+) + a 3-oxo-cis-vaccenoyl-[acp] + NADPH <-> a (R)-3-hydroxy-cis-vaccenoyl-[acp] + NADP(+)  (intracellular)

141. MNXR23893_i, EC 4.2.1.59
   a (R)-3-hydroxy-cis-vaccenoyl-[acp] <-> a cis-vaccen-2-enoyl-[acp] + H2O  (intracellular)

142. MNXR64031_i, EC 1.1.1.100
   H(+) + a cis,cis-delta13,25-3-oxo-C44:2-[acp] + NADPH <-> a cis,cis-delta13,25-3-hydroxyC44:2-[acp] + NADP(+)  (intracellular)
   Genes: MetaCyc_GJVS_1117_MONOMER

143. MNXR64012_i, EC 1.1.1.100
   H(+) + a cis-delta19-3-oxo-C38:1-[acp] + NADPH <-> a cis-delta19-3-hydroxyC38:1-[acp] + NADP(+)  (intracellular)

144. MNXR64043_i, EC 1.1.1.100
   H(+) + a cis-delta21-3-oxo-C40:1-[acp] + NADPH <-> a cis-delta21-3-hydroxyC40:1-[acp] + NADP(+)  (intracellular)

145. MNXR23882_i, EC 1.1.1.100
   H(+) + NADPH + a 3-oxo-palmitoyl-[acp] <-> an (R)-3-hydroxypalmitoyl-[acp] + NADP(+)  (intracellular)

146. MNXR20008_i, EC 4.2.1.59
   H2O + a trans hexadecenoyl-[acp] <-> an (R)-3-hydroxypalmitoyl-[acp]  (intracellular)

147. MNXR64021_i, EC 1.1.1.100
   H(+) + a cis-delta11-3-oxo-C30:1-[acp] + NADPH <-> a cis-delta11-3-hydroxyC30:1-[acp] + NADP(+)  (intracellular)

148. MNXR64035_i, EC 1.1.1.100
   H(+) + a cis-delta9-3-oxo-C28:1-[acp] + NADPH <-> a cis-delta9-3-hydroxyC28:1-[acp] + NADP(+)  (intracellular)

149. MNXR64079_i, EC 1.1.1.100
   H(+) + a cis,cis-delta17,29-3-oxo-C48:2-[acp] + NADPH <-> a cis,cis-delta17,29-3-hydroxyC48:2-[acp] + NADP(+)  (intracellular)
   Genes: MetaCyc_GJVS_1117_MONOMER

150. MNXR21506_i, EC 1.1.1.100
   H(+) + a 3-oxo-glutaryl-[acp] methyl ester + NADPH <-> a 3R-hydroxyglutaryl-[acp] methyl ester + NADP(+)  (intracellular)

151. MNXR23888_i, EC 1.1.1.100
   H(+) + a 3-oxo-petroslinoyl-[acp] + NADPH <-> a (R)-3-hydroxypetroselinoyl-[acp] + NADP(+)  (intracellular)

152. MNXR64039_i, EC 1.1.1.100
   H(+) + a cis-delta13-3-oxo-C32:1-[acp] + NADPH <-> a cis-delta13-3-hydroxyC32:1-[acp] + NADP(+)  (intracellular)

153. MNXR64051_i, EC 1.1.1.100
   H(+) + a cis-delta15-3-oxo-C34:1-[acp] + NADPH <-> a cis-delta15-3-hydroxyC34:1-[acp] + NADP(+)  (intracellular)

154. MNXR64059_i, EC 1.1.1.100
   H(+) + a cis,cis-delta19,37-3-oxo-C56:2-[acp] + NADPH <-> a cis,cis-delta19,37-3-hydroxy-C56:2-[acp] + NADP(+)  (intracellular)
   Genes: MetaCyc_GJVS_1117_MONOMER

155. MNXR64065_i, EC 1.1.1.100
   H(+) + a cis,cis-delta15,27-3-oxo-C46:2-[acp] + NADPH <-> a cis,cis-delta15,27-3-hydroxyC46:2-[acp] + NADP(+)  (intracellular)
   Genes: MetaCyc_GJVS_1117_MONOMER

156. MNXR64073_i, EC 1.1.1.100
   H(+) + a cis,cis-delta9,27-3-oxo-C46:2-[acp] + NADPH <-> a cis,cis-delta9,27-3-hydroxyC46:2-[acp] + NADP(+)  (intracellular)
   Genes: MetaCyc_GJVS_1117_MONOMER

157. MNXR64052_i, EC 1.1.1.100
   H(+) + a cis-delta7-3-oxo-C26:1-[acp] + NADPH <-> a cis-delta7-3-hydroxyC26:1-[acp] + NADP(+)  (intracellular)